L-isoleucine biosynthesis III in an organism or community that the file does not name
Subsystem of L_acidophilus_NCFM (cumbof/muODE), a genome-scale metabolic model of an organism or community that the file does not name. It holds 10 reactions and 2 genes.

reaction | equation | compartment | EC | gene rule | PMID
rxn00806_c0: L-Leucine:2-oxoglutarate aminotransferase | 2-Oxoglutarate + L-Leucine ⇌ L-Glutamate + 4MOP | cytosol | 2.6.1.42 | NC_006814_3_1266 | -
rxn00903_c0: L-Valine:2-oxoglutarate aminotransferase | 2-Oxoglutarate + L-Valine ⇌ L-Glutamate + 3-Methyl-2-oxobutanoate | cytosol | 2.6.1.42 | NC_006814_3_1266 | -
rxn01575_c0: L-Isoleucine:2-oxoglutarate aminotransferase | 2-Oxoglutarate + L-Isoleucine ⇌ L-Glutamate + 3MOP | cytosol | 2.6.1.42 | NC_006814_3_1266 | -
rxn00003_c0: pyruvate:pyruvate acetaldehydetransferase (decarboxylating) | H+ + 2 Pyruvate → CO2 + ALCTT | cytosol | 2.2.1.6 | NC_006814_3_1875 | -
rxn02185_c0: 2-Acetolactate pyruvate-lyase (carboxylating) | ALCTT + TPP ⇌ Pyruvate + 2-Hydroxyethyl-ThPP | cytosol | 2.2.1.6 | NC_006814_3_1875 | -
rxn00011_c0: pyruvate:thiamin diphosphate acetaldehydetransferase (decarboxylating) | H+ + Pyruvate + TPP → CO2 + 2-Hydroxyethyl-ThPP | cytosol | 2.2.1.6 | NC_006814_3_1875 | -
rxn03194_c0: (S)-2-Aceto-2-hydroxybutanoate pyruvate-lyase (carboxylating) | 2-Hydroxyethyl-ThPP + 2-Oxobutyrate ⇌ TPP + 2-Aceto-2-hydroxybutanoate | cytosol | 2.2.1.6 | NC_006814_3_1875 | -
rxn15491_c0: (S)-2-Acetolactate pyruvate-lyase (carboxylating) | TPP + (2S)-2-hydroxy-2-methyl-3-oxobutanoate ⇌ Pyruvate + 2-Hydroxyethyl-ThPP | cytosol | 2.2.1.6 | NC_006814_3_1875 | -
rxn08043_c0: pyruvate:2-oxobutanoate acetaldehydetransferase (decarboxylating) | H+ + Pyruvate + 2-Oxobutyrate → CO2 + 2-Aceto-2-hydroxybutanoate | cytosol | 2.2.1.6 | NC_006814_3_1875 | -
rxn15021_c0: pyruvate:pyruvate acetaldehydetransferase (decarboxylating) | H+ + 2 Pyruvate → CO2 + (2S)-2-hydroxy-2-methyl-3-oxobutanoate | cytosol | 2.2.1.6 | NC_006814_3_1875 | -